AGORA2 Escherichia coli STEC C165 02: Fructose and mannose metabolism
Organism: Escherichia coli STEC C165 02
19 reactions and 20 genes.

reaction | equation | compartment | EC | gene rule | PMID
FBA2: D-Fructose 1-Phosphate D-Glyceraldehyde-3-Phosphate-Lyase | D-Fructose 1-phosphate ⇌ Dihydroxyacetone phosphate + D-Glyceraldehyde | cytosol | 4.1.2.13 | BD21_RS18690 | -
FCLPA: L-fuculose 1-phosphate aldolase | L-Fuculose 1-phosphate ⇌ Dihydroxyacetone phosphate + (S)-lactaldehyde | cytosol | 4.1.2.17 | BD21_RS17955 | -
RMPA: Rhamnulose-1-phosphate aldolase | L-Rhamnulose 1-phosphate ⇌ Dihydroxyacetone phosphate + (S)-lactaldehyde | cytosol | 4.1.2.19 | BD21_RS24350 | -
FCI: L-fucose isomerase | L-fucose ⇌ L-fuculose | cytosol | 5.3.1.25 | BD21_RS17965 | -
FCLK: L-fuculokinase | ATP + L-fuculose → ADP + L-Fuculose 1-phosphate + proton | cytosol | 2.7.1.51 | BD21_RS17970 | -
HEX4: Hexokinase (D-Mannose:ATP) | ATP + D-Mannose → ADP + proton + D-Mannose 6-phosphate | cytosol | 2.7.1.1, 2.7.1.7 | - | -
MAN6PI: Mannose-6-Phosphate Isomerase | D-Mannose 6-phosphate ⇌ D-Fructose 6-phosphate | cytosol | 5.3.1.8 | BD21_RS14030 or BD21_RS13980 or BD21_RS11180 | -
M1PD: mannitol-1-phosphate 5-dehydrogenase | D-Mannitol 1-phosphate + Nicotinamide adenine dinucleotide ⇌ D-Fructose 6-phosphate + proton + Nicotinamide adenine dinucleotide - reduced | cytosol | 1.1.1.17 | BD21_RS22615 | -
SBTPD: sorbitol-6-phosphate dehydrogenase | Nicotinamide adenine dinucleotide + D-Sorbitol 6-phosphate ⇌ D-Fructose 6-phosphate + proton + Nicotinamide adenine dinucleotide - reduced | cytosol | 1.1.1.140 | BD21_RS00755 or BD21_RS17445 | -
PMANM: Phosphomannomutase | D-Mannose 1-phosphate ⇌ D-Mannose 6-phosphate | cytosol | 5.4.2.8 | BD21_RS13975 or BD21_RS14025 | -
MAN1PT2: Mannose-1-Phosphate Guanylyltransferase (GDP) | GDP + proton + D-Mannose 1-phosphate → GDP-alpha-D-mannose(2-) + hydrogenphosphate | cytosol | 2.7.7.22 | BD21_RS14030 or BD21_RS13980 | -
GMAND: GDP-D-Mannose Dehydratase | GDP-alpha-D-mannose(2-) → GDP-4-dehydro-6-deoxy-alpha-D-mannose(2-) + Water | cytosol | 4.2.1.47 | BD21_RS14050 | -
GFUCS: GDP-L-Fucose Synthase | GDP-4-dehydro-6-deoxy-alpha-D-mannose(2-) + proton + Nicotinamide adenine dinucleotide phosphate - reduced → GDP-L-fucose(2-) + Nicotinamide adenine dinucleotide phosphate | cytosol | 1.1.1.271 | BD21_RS14045 | -
MANA4: Alpha-galactosidase (EC 3.2.1.22) | Water + mannotriose (beta-1,4) ⇌ D-Galactose + Melibiose | cytosol | 3.2.1.22 | BD21_RS01240 | -
RMI: L-rhamnose isomerase | L-Rhamnose ⇌ L-Rhamnulose | cytosol | 5.3.1.14 | BD21_RS24355 | -
RMK: rhamnulokinase | ATP + L-Rhamnulose → ADP + proton + L-Rhamnulose 1-phosphate | cytosol | 2.7.1.5 | BD21_RS24360 | -
SRBL1PR: L-sorbose 1-phosphate reductase | Nicotinamide adenine dinucleotide phosphate - reduced + L-Sorbose 1-phosphate ⇌ Nicotinamide adenine dinucleotide phosphate + D-Sorbitol 6-phosphate | cytosol | 1.1.1.- | BD21_RS00730 | -
XYLI2: xylose isomerase | D-glucose ⇌ D-Fructose | cytosol | 5.3.1.5 | BD21_RS22445 | -
HEX7: Hexokinase (D-Fructose:ATP) | ATP + D-Fructose → ADP + D-Fructose 6-phosphate + proton | cytosol | 2.7.1.1, 2.7.1.4 | - | -

Genes: BD21_RS18690, BD21_RS17965, BD21_RS17970, BD21_RS17955, BD21_RS14045, BD21_RS14050, BD21_RS22615, BD21_RS14030, BD21_RS13980, BD21_RS11180, BD21_RS01240, BD21_RS13975, BD21_RS14025, BD21_RS24355, BD21_RS24360, BD21_RS24350, BD21_RS00755, BD21_RS17445, BD21_RS00730, BD21_RS22445